Organism: Mus musculus
Category: Metabolic

Description
A triglyceride (TG, triacylglycerol, TAG, or triacylglyceride) is an ester derived from glycerol and three fatty acids. Triglycerides are the main constituents of body fat in humans and other animals, as well as vegetable fat. They are also present in the blood to enable the bidirectional transference of adipose fat and blood glucose from the liver, and are a major component of human skin oils (Wikipedia). De novo biosynthesis of triglycerides is also known as the phosphatidic acid pathway, and it is mainly associated with the liver and adipose tissue. All membrane-localized enzymes are coloured dark green in the image. First, dihydroxyacetone phosphate (or glycerone phosphate) from glycolysis is used by the cytosolic enzyme glycerol-3-phosphate dehydrogenase [NAD(+)] to synthesize sn-glycerol 3-phosphate. Second, the mitochondrial outer membrane enzyme glycerol-3-phosphate acyltransferase esterifies an acyl-group to the sn-1 position of sn-glycerol 3-phosphate to form 1-acyl-sn-glycerol 3-phosphate (lysophosphatidic acid or LPA). The next three steps are localized to the endoplasmic reticulum membrane. The enzyme 1-acyl-sn-glycerol-3-phosphate acyltransferase converts LPA into phosphatidic acid (1,2-diacyl-sn-glycerol 3-phosphate) by esterifying an acyl-group to the sn-2 position of the glycerol backbone. Next, magnesium-dependent phosphatidate phosphatase catalyzes the conversion of phosphatidic acid into diacylglycerol. Last, the enzyme diacylglycerol O-acyltransferase synthesizes triacylglycerol from diacylglycerol and a fatty acyl-CoA.

Reactions and transport
1. NADH + Dihydroxyacetone phosphate + Hydrogen Ion => NAD + Glycerol 3-phosphate; enzyme: Glycerol-3-phosphate dehydrogenase [NAD(+)], cytoplasmic (Gpd1)
2. Tetradecanoyl-CoA + Glycerol 3-phosphate => Coenzyme A + LPA(14:0/0:0); enzyme: Glycerol-3-phosphate acyltransferase 1, mitochondrial (Gpam)
3. Transport: LPA(14:0/0:0) [Mitochondrial Outer Membrane] => LPA(14:0/0:0) [Endoplasmic Reticulum Membrane]
4. alpha-Linolenoyl-CoA + LPA(14:0/0:0) => Coenzyme A + PA(14:0/18:3(9Z,12Z,15Z)); enzyme: 1-acyl-sn-glycerol-3-phosphate acyltransferase beta (Agpat2)
5. Water + PA(14:0/18:3(9Z,12Z,15Z)) => DG(14:0/18:3(9Z,12Z,15Z)/0:0) + Phosphate; enzyme: Phosphatidate phosphatase LPIN1 (Lpin1)
6. DG(14:0/18:3(9Z,12Z,15Z)/0:0) + Docosahexaenoyl-CoA => Coenzyme A + TG(14:0/18:3(9Z,12Z,15Z)/22:6(4Z,7Z,10Z,13Z,16Z,19Z)); enzyme: Diacylglycerol O-acyltransferase 1 (Dgat1)

Linked pathways
Glycolysis via Dihydroxyacetone phosphate

Proteins
Diacylglycerol O-acyltransferase 1 (Dgat1, Q9Z2A7); Glycerol-3-phosphate acyltransferase 1, mitochondrial (Gpam, Q61586); Phosphatidate phosphatase LPIN1 (Lpin1, Q91ZP3); 1-acyl-sn-glycerol-3-phosphate acyltransferase beta (Agpat2, Q8K3K7); Glycerol-3-phosphate dehydrogenase [NAD(+)], cytoplasmic (Gpd1, P13707)

Metabolites
Coenzyme A; DG(14:0/18:3(9Z,12Z,15Z)/0:0); Dihydroxyacetone phosphate; Docosahexaenoyl-CoA; Glycerol 3-phosphate; Hydrogen Ion; LPA(14:0/0:0); NAD; NADH; PA(14:0/18:3(9Z,12Z,15Z)); Phosphate; TG(14:0/18:3(9Z,12Z,15Z)/22:6(4Z,7Z,10Z,13Z,16Z,19Z)); Tetradecanoyl-CoA; Water; alpha-Linolenoyl-CoA

Pathway: De Novo Triacylglycerol Biosynthesis TG(14:0/18:3(9Z,12Z,15Z)/22:6(4Z,7Z,10Z,13Z,16Z,19Z)) (SMP0064162, PW065172)